L-arginine biosynthesis III (via N-acetyl-L-citrulline) in Ectocarpus
Subsystem of 16bestgem Ectocarpus sp7, a genome-scale metabolic model of Ectocarpus. It holds 8 reactions and 29 genes.

reaction | equation | compartment | EC | gene rule | PMID
N2-Acetyl-L-ornithine:2-oxoglutarate aminotransferase | N-acetyl-L-ornithine + 2-oxoglutarate <-> L-glutamate + N-acetyl-L-glutamate 5-semialdehyde | cytosol | - | (Ec_14_006580_1) or (Ec_21_003730_1) | -
N-Acetyl-L-glutamate-5-semialdehyde:NADP+ 5-oxidoreductase | N-acetyl-L-glutamate 5-semialdehyde + NADP+ + phosphate <-> H+ + N-acetylglutamyl-phosphate + NADPH | cytosol | - | (Ec_21_003520_1) or (Ec_09_003390_1) or (Ec_05_003160_1) or (Ec_01_007470_1) | -
ATP:N-acetyl-L-glutamate 5-phosphotransferase | N-acetyl-L-glutamate + ATP <-> N-acetylglutamyl-phosphate + ADP | cytosol | - | (Ec_21_003520_1) or (Ec_09_003390_1) or (Ec_24_000610_1) | -
Acetyl-CoA:L-glutamate N-acetyltransferase | L-glutamate + acetyl-CoA <-> H+ + N-acetyl-L-glutamate + CoA | cytosol | - | (Ec_07_005560_1 and Ec_07_005560_3) or (Ec_21_003520_1) or (Ec_06_005940_1 and Ec_02_004800_1) or (Ec_14_006230_1) or (Ec_02_004800_1) or (Ec_03_002250_1) or (Ec_06_005940_1) | -
Carbon-dioxide:L-glutamine amido-ligase (ADP-forming, | 2 ATP + L-glutamine + hydrogencarbonate + H2O -> L-glutamate + carbamoyl phosphate + 2 ADP + phosphate + 2 H+ | cytosol | - | (Ec_10_006110_1) or (Ec_19_003760_1) or (Ec_08_000730_1) or (Ec_18_000220_5 and Ec_18_000220_3 and Ec_18_000220_1 and Ec_19_003760_1 and Ec_18_000220_2) or (Ec_00_009350_1 and Ec_00_011450_1) or (Ec_18_000730_1) or (Ec_07_003480_1) or (Ec_18_000220_3 and Ec_18_000220_1 and Ec_18_000220_5 and Ec_18_000220_2) | -
N-acetyl-L-citrulline amidohydrolase | N-acetyl-L-citrulline + H2O -> L-citrulline + acetate | cytosol | - | (Ec_12_000150_1) or (Ec_16_004770_1) | -
L-Citrulline:L-aspartate ligase (AMP-forming) | L-aspartate + L-citrulline + ATP -> H+ + L-arginino-succinate + diphosphate + AMP | cytosol | - | Ec_01_001870_1 | -
N-(L-Argininosuccinate) arginie-lyase | L-arginino-succinate <-> L-arginine + fumarate | cytosol | - | (Ec_12_005890_1) or (Ec_13_002630_1) | -

Genes: Ec_21_003520_1, Ec_09_003390_1, Ec_24_000610_1, Ec_14_006580_1, Ec_21_003730_1, Ec_12_005890_1, Ec_13_002630_1, Ec_01_001870_1, Ec_10_006110_1, Ec_19_003760_1, Ec_08_000730_1, Ec_18_000220_5, Ec_18_000220_3, Ec_18_000220_1, Ec_18_000220_2, Ec_00_009350_1, Ec_00_011450_1, Ec_18_000730_1, Ec_07_003480_1, Ec_05_003160_1, Ec_01_007470_1, Ec_07_005560_1, Ec_07_005560_3, Ec_06_005940_1, Ec_02_004800_1, Ec_14_006230_1, Ec_03_002250_1, Ec_12_000150_1, Ec_16_004770_1